A KEGG organism pathway
Organism: Salmonella enterica subsp. enterica serovar Typhimurium LT2 (Prokaryotes > Bacteria > Enterobacteria > Salmonella)
Projected from a reference pathway through KEGG orthologs, so not all of it need apply to this organism.

[Reaction sequence 1]
1) 5-Phospho-alpha-D-ribose 1-diphosphate <=> 1-(5-Phospho-D-ribosyl)-ATP. 1-(5-Phospho-D-ribosyl)-ATP + Diphosphate <=> ATP + 5-Phospho-alpha-D-ribose 1-diphosphate (R01071, EC 2.4.2.17). Catalysed by ATP phosphoribosyltransferase: hisG (STM2071).
2) 1-(5-Phospho-D-ribosyl)-ATP => Phosphoribosyl-AMP. 1-(5-Phospho-D-ribosyl)-ATP + H2O <=> Phosphoribosyl-AMP + Diphosphate (R04035, EC 3.6.1.31). Catalysed by phosphoribosyl-AMP cyclohydrolase / phosphoribosyl-ATP pyrophosphohydrolase: hisI (STM2078).
3) Phosphoribosyl-AMP => 5-(5-Phospho-D-ribosylaminoformimino)-1-(5-phosphoribosyl)-imidazole-4-carboxamide. Phosphoribosyl-AMP + H2O <=> 5-(5-Phospho-D-ribosylaminoformimino)-1-(5-phosphoribosyl)-imidazole-4-carboxamide (R04037, EC 3.5.4.19). Catalysed by phosphoribosyl-AMP cyclohydrolase / phosphoribosyl-ATP pyrophosphohydrolase: hisI.
4) 5-(5-Phospho-D-ribosylaminoformimino)-1-(5-phosphoribosyl)-imidazole-4-carboxamide <=> N-(5'-Phospho-D-1'-ribulosylformimino)-5-amino-1-(5''-phospho-D-ribosyl)-4-imidazolecarboxamide (R04640, EC 5.3.1.16). Catalysed by phosphoribosylformimino-5-aminoimidazole carboxamide ribotide isomerase: hisA (STM2076).
5) N-(5'-Phospho-D-1'-ribulosylformimino)-5-amino-1-(5''-phospho-D-ribosyl)-4-imidazolecarboxamide => D-erythro-1-(Imidazol-4-yl)glycerol 3-phosphate. N-(5'-Phospho-D-1'-ribulosylformimino)-5-amino-1-(5''-phospho-D-ribosyl)-4-imidazolecarboxamide + L-Glutamine <=> D-erythro-1-(Imidazol-4-yl)glycerol 3-phosphate + 1-(5'-Phosphoribosyl)-5-amino-4-imidazolecarboxamide + L-Glutamate (R04558, EC 4.3.2.10). Catalysed by imidazole glycerol-phosphate synthase subunit HisF: hisF (STM2077); imidazole glycerol-phosphate synthase subunit HisH: hisH (STM2075).
6) D-erythro-1-(Imidazol-4-yl)glycerol 3-phosphate => 3-(Imidazol-4-yl)-2-oxopropyl phosphate. D-erythro-1-(Imidazol-4-yl)glycerol 3-phosphate <=> 3-(Imidazol-4-yl)-2-oxopropyl phosphate + H2O (R03457, EC 4.2.1.19). Catalysed by imidazoleglycerol-phosphate dehydratase / histidinol-phosphatase: hisB (STM2074).
7) 3-(Imidazol-4-yl)-2-oxopropyl phosphate <=> L-Histidinol phosphate. L-Histidinol phosphate + 2-Oxoglutarate <=> 3-(Imidazol-4-yl)-2-oxopropyl phosphate + L-Glutamate (R03243, EC 2.6.1.9). Catalysed by histidinol-phosphate aminotransferase: hisC (STM2073).
8) L-Histidinol phosphate => L-Histidinol. L-Histidinol phosphate + H2O <=> L-Histidinol + Orthophosphate (R03013, EC 3.1.3.15). Catalysed by imidazoleglycerol-phosphate dehydratase / histidinol-phosphatase: hisB.
9) L-Histidinol => L-Histidinal. L-Histidinol + NAD+ <=> L-Histidinal + NADH + H+ (R03012, EC 1.1.1.23). Catalysed by histidinol dehydrogenase: hisD (STM2072).
10) L-Histidinal => L-Histidine. L-Histidinal + H2O + NAD+ <=> L-Histidine + NADH + H+ (R01163, EC 1.1.1.23). Catalysed by histidinol dehydrogenase: hisD.

[Reaction sequence 2 (genes listed for only part of it)]
1) L-Histidine => Urocanate. L-Histidine <=> Urocanate + Ammonia (R01168, EC 4.3.1.3). Catalysed by histidine ammonia-lyase: hutH (STM0791).
2) Urocanate => 4-Imidazolone-5-propanoate. Reaction R02914. No gene is listed for this step.
3) 4-Imidazolone-5-propanoate => N-Formimino-L-glutamate. 4-Imidazolone-5-propanoate + H2O <=> N-Formimino-L-glutamate (R02288, EC 3.5.2.7). Catalysed by imidazolonepropionase: hutI (STM0787).
4) N-Formimino-L-glutamate => N-Formyl-L-glutamate. Reaction R02286. No gene is listed for this step.
5) N-Formyl-L-glutamate => L-Glutamate. Reaction R00525. No gene is listed for this step.
* Alternative to steps 4-5: N-Formimino-L-glutamate => L-Glutamate. N-Formimino-L-glutamate + H2O <=> L-Glutamate + Formamide (R02285, EC 3.5.3.8). Catalysed by formiminoglutamase: hutG (STM0788).

[Compounds on the reference map, across all species]
L-Glutamate; 2-Oxoglutarate; L-Aspartate; 5-Phospho-alpha-D-ribose 1-diphosphate; L-Histidine; Carnosine; Histamine; N-Formimino-L-glutamate; Urocanate; L-Histidinol; N-Formyl-L-aspartate; N-Formyl-L-glutamate; L-Histidinol phosphate; N(pi)-Methyl-L-histidine; beta-Alanyl-N(pi)-methyl-L-histidine; 3-(Imidazol-4-yl)-2-oxopropyl phosphate; L-Histidinal; 1-(5-Phospho-D-ribosyl)-ATP; Phosphoribosyl-AMP; Imidazole-4-acetate; Imidazol-5-yl-pyruvate; N-Formimino-L-aspartate; 4-Imidazolone-5-propanoate; 1-(5-Phosphoribosyl)imidazole-4-acetate; D-erythro-1-(Imidazol-4-yl)glycerol 3-phosphate; 1-(5'-Phosphoribosyl)-5-amino-4-imidazolecarboxamide; 5-(5-Phospho-D-ribosylaminoformimino)-1-(5-phosphoribosyl)-imidazole-4-carboxamide; N-(5'-Phospho-D-1'-ribulosylformimino)-5-amino-1-(5''-phospho-D-ribosyl)-4-imidazolecarboxamide; N-Methylhistamine; Imidazole-4-acetaldehyde; (1-Ribosylimidazole)-4-acetate; 4-Imidazolone-5-acetate; 4-(beta-Acetylaminoethyl)imidazole; Hydantoin-5-propionate; Imidazole lactate; Ergothioneine; Thiourocanic acid; 4-Oxoglutaramate; Hercynine; Methylimidazole acetaldehyde; Methylimidazoleacetic acid; N-Carbamyl-L-glutamate; Isoglutamine; Formylisoglutamine; Dihydrourocanate; S-(Hercyn-2-yl)-L-cysteine S-oxide; gamma-L-Glutamyl-S-(hercyn-2-yl)-L-cysteine S-oxide

Name of this pathway: Histidine metabolism - Salmonella enterica subsp. enterica serovar Typhimurium LT2
KEGG pathway stm00340
Class: Metabolism > Amino acid metabolism

[Modules complete in this genome]
* Histidine biosynthesis, PRPP => histidine (M00026)

[Related pathways]
* Pentose phosphate pathway; Purine metabolism; Alanine, aspartate and glutamate metabolism
